# Fructose Metabolism (SMP0443107)

Organism: Bacteroides dorei DSM 17855
Category: Metabolite Pathway / Metabolic
Propagated by homology from SMP0000930

## Summary
Fructose metabolism begins with the transport of Beta-D-fructofuranose through a fructose PTS permease, resulting in a Beta-D-fructofuranose 1-phosphate. This compound is phosphorylated by an ATP driven 1-phosphofructokinase resulting in a fructose 1,6-biphosphate. This compound can either react with a fructose bisphosphate aldolase class 1 resulting in D-glyceraldehyde 3-phosphate and a dihydroxyacetone phosphate or through a fructose biphosphate aldolase class 2 resulting in a D-glyceraldehyde 3-phosphate. This compound can then either react in a reversible triosephosphate isomerase resulting in a dihydroxyacetone phosphate or react with a phosphate through a NAD dependent Glyceraldehyde 3-phosphate dehydrogenase resulting in a glyceric acid 1,3-biphosphate. This compound is desphosphorylated by a phosphoglycerate kinase resulting in a 3-phosphoglyceric acid.This compound in turn can either react with a 2,3-bisphosphoglycerate-independent phosphoglycerate mutase or a 2,3-bisphosphoglycerate-independent phosphoglycerate mutase resulting in a 2-phospho-D-glyceric acid. This compound interacts with an enolase resulting in a phosphoenolpyruvic acid and water. Phosphoenolpyruvic acid can react either through a AMP driven phosphoenoylpyruvate synthase or a ADP driven pyruvate kinase protein complex resulting in a pyruvic acid. Pyruvic acid reacts with CoA through a NAD driven pyruvate dehydrogenase complex resulting in a carbon dioxide and a Acetyl-CoA which gets incorporated into the TCA cycle pathway.